Nucleotide interconversion in Bifidobacterium animalis subsp lactis B420
Subsystem of AGORA2 Bifidobacterium animalis subsp lactis B420, a genome-scale metabolic model of Bifidobacterium animalis subsp lactis B420, version 2.01. It holds 50 reactions and 41 genes.

- AMP + ATP ⇌ 2 ADP in the cytosol. Adenylate Kinase (EC 2.7.4.3), encoded by 1168290.3.407_17.peg.
- AMP + dTTP ⇌ ADP + dTDP in the cytosol. adenylate kinase (dTTP), encoded by 1168290.3.407_17.peg.
- AMP + triphosphate(5-) ⇌ ADP + Diphosphate in the cytosol. adenylate kinase (Inorganic triphosphate) (EC 2.7.4.3), encoded by W7Y_RS02015 or WP_004217783.1 or WP_004268609.1.
- AMP + GTP ⇌ ADP + GDP in the cytosol. Adentylate Kinase (GTP) (EC 2.7.4.10, 2.7.4.4), encoded by 1168290.3.407_17.peg.
- ATP → 3,5-cyclic AMP(1-) + Diphosphate in the cytosol. Adenylate Cyclase (EC 4.6.1.1), encoded by W7Y_RS00445 or W7Y_RS00445.
- ADPribose + H2O → AMP + 2 H+ + alpha-D-Ribose 5-phosphate in the cytosol. ADPribose Diphosphatase (EC 3.6.1.13), encoded by W7Y_RS04865 or WP_004218703.1 or W7Y_RS06785 or WP_004218680.1 or WP_004217753.1 or W7Y_RS04845.
- L-aspartate + GTP + IMP → N6-(1,2-Dicarboxyethyl)-AMP + GDP + 2 H+ + phosphate in the cytosol. Adenylosuccinate Synthase (EC 6.3.4.4), encoded by 1168290.3.125.peg.
- H2O + adenosine 3,5-bismonophosphate(4-) → AMP + phosphate in the cytosol. 3, 5-Bisphosphate Nucleotidase (EC 3.1.3.7, 3.1.3.97), no gene assigned.
- Cytidine + ITP(3-) → CMP + H+ + IDP(3-) in the cytosol. ITPcytidine 5-phosphotransferase (EC 2.7.4.14), encoded by W7Y_RS04005.
- ATP + CMP ⇌ ADP + CDP in the cytosol. Cytidylate Kinase (CMP) (EC 2.7.4.14, 2.7.4.25), encoded by W7Y_RS04005.
- AMP + CTP ⇌ ADP + CDP in the cytosol. adenylate kinase (CTP), encoded by 1168290.3.407_17.peg.
- CDP + Reduced thioredoxin → dCDP + H2O + Oxidized thioredoxin in the cytosol. Ribonucleoside-Diphosphate Reductase (CDP) (EC 1.17.4.1), encoded by W7Y_RS01640 and W7Y_RS01630 and W7Y_RS01635.
- AMP + dCTP ⇌ ADP + dCDP in the cytosol. adenylate kinase (dCTP), encoded by 1168290.3.407_17.peg.
- ATP + dCMP ⇌ ADP + dCDP in the cytosol. Cytidylate Kinase (dCMP) (EC 2.7.4.13, 2.7.4.14, 2.7.4.25), encoded by W7Y_RS04005.
- ATP + dGMP ⇌ ADP + dGDP in the cytosol. Deoxyguanylate Kinase (dGMP:ATP) (EC 2.7.4.12, 2.7.4.13, 2.7.4.8), encoded by (WP_004218887.1 or W7Y_RS03115) or (W7Y_RS03115 or WP_004218887.1).
- AMP + dGTP ⇌ ADP + dGDP in the cytosol. adenylate kinase (dGTP), encoded by 1168290.3.407_17.peg.
- H2O + IMP + NAD+ → H+ + NADH + Xanthosine 5-phosphate in the cytosol. IMP Dehydrogenase (EC 1.1.1.205), encoded by 1168290.3.959_19.peg.
- ATP + L-glutamine + H2O + Xanthosine 5-phosphate → AMP + L-glutamate + GMP + 2 H+ + Diphosphate in the cytosol. GMP Synthase (EC 6.3.5.2), encoded by 1168290.3.528_17.peg or 1168290.3.767_18.peg.
- ATP + GMP ⇌ ADP + GDP in the cytosol. Guanylate Kinase (GMP:ATP) (EC 2.7.4.8), encoded by (W7Y_RS03115 or WP_004218887.1) or (W7Y_RS03115 or WP_004218887.1).
- dATP + GMP ⇌ dADP + GDP in the cytosol. guanylate kinase (GMPdATP) (EC 2.7.4.8), encoded by WP_004218887.1 or W7Y_RS03115.
- AMP + dATP ⇌ ADP + dADP in the cytosol. adenylate kinase (dATP), encoded by 1168290.3.407_17.peg.
- ATP + dAMP(2-) ⇌ ADP + dADP in the cytosol. ATP:AMP Phosphotransferase Ec:2.7.4.11, encoded by WP_004217783.1 or W7Y_RS02015 or WP_004268609.1.
- GMP + H2O → Guanosine + phosphate in the cytosol. 5-Nucleotidase (GMP) (EC 3.1.3.5), encoded by W7Y_RS02315 or WP_004268732.1.
- Guanosine + H2O → Guanine + D-ribose in the cytosol. Guanosine ribohydrolase (EC 3.2.2.1), encoded by W7Y_RS06185 or W7Y_RS07135 or W7Y_RS07440.
- Guanosine + H2O + H+ ⇌ Ammonium + xanthosine in the cytosol. Guanosine Aminohydrolase (EC 3.5.4.15), encoded by WP_004269090.1 or W7Y_RS03875.
- H2O + xanthosine → D-ribose + Xanthine in the cytosol. Xanthosine hydrolase (EC 3.2.2.8), encoded by W7Y_RS06185 or W7Y_RS07135 or W7Y_RS07440.
- H2O + Xanthosine 5-phosphate → phosphate + xanthosine in the cytosol. 5-Nucleotidase (XMP) (EC 3.1.3.5), encoded by W7Y_RS02315 or WP_004268732.1.
- H2O + Inosine → Hypoxanthine + D-ribose in the cytosol. Inosine hydrolase (EC 3.2.2.8), encoded by W7Y_RS07440 or W7Y_RS07135 or W7Y_RS06185.
- ATP + Nucleoside phosphate ⇌ ADP + Nucleoside diphosphate in the cytosol. ATP:nucleoside-phosphate phosphotransferase, encoded by W7Y_RS03115 or WP_004218887.1.
- dAMP(2-) + H2O → 2-deoxyadenosine + phosphate in the cytosol. 5-Nucleotidase (dAMP) (EC 3.1.3.5, 3.1.3.89), encoded by WP_004268732.1 or W7Y_RS02315.
- 2-deoxyadenosine + H2O + H+ → Deoxyinosine + Ammonium in the cytosol. Deoxyadenosine Deaminase (EC 3.5.4.4), encoded by W7Y_RS04750 or WP_004217788.1.
- AMP + H2O → Adenosine + phosphate in the cytosol. 5-Nucleotidase (AMP) (EC 3.1.3.5), encoded by WP_004268732.1 or W7Y_RS02315.
- Adenosine + ATP → ADP + AMP + H+ in the cytosol. Adenosine Kinase (EC 2.7.1.20, 2.7.1.74), encoded by WP_004217748.1 or W7Y_RS04890.
- dGMP + H2O → Deoxyguanosine + phosphate in the cytosol. 5-Nucleotidase (dGMP) (EC 3.1.3.5, 3.1.3.89), encoded by W7Y_RS02315 or WP_004268732.1.
- ADP + Reduced thioredoxin → dADP + H2O + Oxidized thioredoxin in the cytosol. Ribonucleoside-Diphosphate Reductase (ADP) (EC 1.17.4.1), encoded by W7Y_RS01630 and W7Y_RS01640 and W7Y_RS01635.
- GDP + Reduced thioredoxin → dGDP + H2O + Oxidized thioredoxin in the cytosol. Ribonucleoside-Diphosphate Reductase (GDP) (EC 1.17.4.1), encoded by W7Y_RS01635 and W7Y_RS01630 and W7Y_RS01640.
- Reduced thioredoxin + UDP → dUDP + H2O + Oxidized thioredoxin in the cytosol. Ribonucleoside-Diphosphate Reductase (UDP) (EC 1.17.4.1), encoded by W7Y_RS01640 and W7Y_RS01630 and W7Y_RS01635.
- AMP + dUTP ⇌ ADP + dUDP in the cytosol. adenylate kinase (dUTP), encoded by 1168290.3.407_17.peg.
- ATP + dUMP ⇌ ADP + dUDP in the cytosol. ATP:dUMP Phosphotransferase (EC 3.2.1.18), encoded by (W7Y_RS03115 or WP_004218887.1) or WP_004219308.1.
- ATP + Reduced thioredoxin → dATP + H2O + Oxidized thioredoxin in the cytosol. ribonucleoside-triphosphate reductase (ATP) (EC 1.17.4.2), encoded by W7Y_RS06530.
- GTP + Reduced thioredoxin → dGTP + H2O + Oxidized thioredoxin in the cytosol. ribonucleoside-triphosphate reductase (GTP) (EC 1.17.4.2), encoded by W7Y_RS06530.
- dUMP + 5,10-Methylenetetrahydrofolate → 7,8-Dihydrofolate + dTMP in the cytosol. Thymidylate Synthase (EC 2.1.1.45), encoded by 1168290.3.460_20.peg.
- ATP + dTMP → ADP + dTDP in the cytosol. DTMP Kinase (EC 2.7.4.12, 2.7.4.13, 2.7.4.9), encoded by W7Y_RS01105 or WP_004219308.1.
- ATP + UMP ⇌ ADP + UDP in the cytosol. UMP Kinase (EC 2.7.4.14, 2.7.4.22, 2.7.4.4), encoded by (W7Y_RS02015 or WP_004217783.1 or WP_004268609.1) or (WP_004218887.1 or W7Y_RS03115).
- ATP + Ammonium + UTP → ADP + CTP + 2 H+ + phosphate in the cytosol. CTP Synthase (NH3) (EC 6.3.4.2), encoded by (W7Y_RS04565 or WP_004268563.1) or (W7Y_RS03585 or WP_004218073.1).
- CTP + H2O + H+ → Ammonium + UTP in the cytosol. dCTP deaminase (EC 3.5.4.13), encoded by WP_004218977.1.
- Reduced thioredoxin + UTP → dUTP + H2O + Oxidized thioredoxin in the cytosol. ribonucleoside-triphosphate reductase (UTP) (EC 1.17.4.2), encoded by W7Y_RS06530.
- AMP + UTP ⇌ ADP + UDP in the cytosol. Uridine triphosphate:AMP phosphotransferase (EC 2.7.4.10), encoded by 1168290.3.407_17.peg.
- CTP + Reduced thioredoxin → dCTP + H2O + Oxidized thioredoxin in the cytosol. ribonucleoside-triphosphate reductase (CTP) (EC 1.17.4.2), encoded by W7Y_RS06530.
- dCTP + H2O + H+ → dUTP + Ammonium in the cytosol. dCTP deaminase (EC 3.5.4.13), encoded by WP_004218977.1.